AGORA2 Lysinibacillus sphaericus OT4b 31: Butanoate metabolism
Organism: Lysinibacillus sphaericus OT4b 31
10 reactions and 27 genes.
Reactions are grouped by the subsystem they have in other AGORA2 strains.

reaction | equation | compartment | EC | gene rule | PMID
2-hydroxyglutarate dehydrogenase | 2-Oxoglutarate + H+ + NADH ⇌ 2-hydroxyglutarate + NAD+ | cytoplasm | 1.1.99.2 | WP_010857329.1 | -
(R)-3-Hydroxybutanoate:NAD+ oxidoreductase | (R)-3-hydroxybutyrate + NAD+ ⇌ Acetoacetate + H+ + NADH | cytoplasm | 1.1.1.30 | H131_RS22205 or WP_010861387.1 | -
R R butanediol dehydrogenase | R R 2 3 Butanediol + NAD+ ⇌ (R)-Acetoin + H+ + NADH | cytoplasm | 1.1.1.4 | H131_RS14240 | -
Hydroxymethylglutaryl-CoA lyase | Hydroxymethylglutaryl-CoA → Acetoacetate + Acetyl-CoA | cytoplasm | 4.1.3.4 | WP_010857865.1 or H131_RS04430 | -
malate decarboxylating oxidoreductase (decarboxylating) | D-Malate + NAD+ → CO2 + NADH + Pyruvate | cytoplasm | 1.1.1.83 | (H131_RS06580 or H131_RS10440) and (H131_RS10440 or H131_RS06580) | -
acetoacetyl-CoA reductase reversible | Acetoacetyl-CoA + H+ + NADPH → (S)-3-hydroxybutanoyl-CoA(4-) + NADP+ | cytoplasm | - | H131_RS22200 or WP_010857952.1 or WP_010857704.1 or WP_010861309.1 or H131_RS04860 or H131_RS21810 or H131_RS04860 or H131_RS21810 or WP_010857704.1 or WP_010861309.1 or WP_010857952.1 or H131_RS22200 | -
(S,S)-Butane-2,3-diol:NAD+ oxidoreductase | (S,S)-2,3-Butanediol + NAD+ ⇌ (S)-Acetoin + H+ + NADH | cytoplasm | 1.1.1.76 | H131_RS14240 | -
succinate-semialdehyde dehydrogenase (NAD), reversible | H2O + NAD+ + Succinic semialdehyde ⇌ 2 H+ + NADH + Succinate | cytoplasm | 1.2.1.16, 1.2.1.24 | WP_010858210.1 or WP_010858871.1 | -
acyl-CoA dehydrogenase (butanoyl-CoA) | crotonoyl-CoA(4-) + H+ + NADH ⇌ Butanoyl-CoA + NAD+ | cytoplasm | 1.3.8.1 | H131_RS02330 or H131_RS14715 or H131_RS04870 or H131_RS03995 or H131_RS18630 or H131_RS04035 or H131_RS04865 | -
acyl-CoA dehydrogenase (butanoyl-CoA) | Butanoyl-CoA + FAD → crotonoyl-CoA(4-) + FADH2 | cytoplasm | - | WP_036131080.1 or H131_RS04410 or H131_RS21880 or WP_010861322.1 | -